BiGGr 562_13545: Methionine Metabolism
Organism: Escherichia coli (genome 562.13545)
14 reactions and 10 genes.
The model file names no subsystems; reactions are grouped by the subsystem or pathway that their identifiers have in BiGG, VMH, KEGG or MetaCyc, so a group may be only a fragment of its pathway.

1. homoserine O-succinyltransferase, EC 2.3.1.46
   L-homoserine + succinyl-CoA(5-) → coenzyme A(4-) + O-succinyl-L-homoserinate(1-)  (cytosol)
   Genes: NDEOHFAL_04147
   Rhea 22008

2. L-amino acid N-acyltransferase
   acetyl-CoA(4-) + L-methionine ⇌ N-acetyl-L-methionine(1-) + coenzyme A(4-) + hydron  (cytosol)
   Genes: NDEOHFAL_01534
   Rhea 44144

3. O-succinylhomoserine lyase (L-cysteine), EC 2.5.1.48
   L-cysteine zwitterion + O-succinyl-L-homoserinate(1-) → L-cystathionine + hydron + succinate(2-)  (cytosol)
   Genes: NDEOHFAL_04074
   Rhea 20397

4. cystathionine b-lyase, EC 4.4.1.8
   L-cystathionine + H2O → L-homocysteine zwitterion + ammonium + pyruvate  (cytosol)
   Genes: NDEOHFAL_03127 or NDEOHFAL_01677
   Rhea 13965

5. homocysteine S-methyltransferase, EC 2.1.1, 2.1.1.10
   (S)-S-adenosyl-L-methionine + L-homocysteine zwitterion → S-adenosyl-L-homocysteine zwitterion + hydron + L-methionine  (cytosol)
   Genes: NDEOHFAL_04737

6. S-adenosylhomocysteine nucleosidase, EC 3.2.2.9
   S-adenosyl-L-homocysteine zwitterion + H2O → adenine + S-(5-deoxy-D-ribos-5-yl)-L-homocysteine  (cytosol)
   Genes: NDEOHFAL_00156
   Rhea 17805

7. S-ribosylhomocysteine cleavage enzyme, EC 4.4.1.21
   S-(5-deoxy-D-ribos-5-yl)-L-homocysteine → (S)-4,5-dihydroxypentane-2,3-dione + L-homocysteine zwitterion  (cytosol)
   Genes: NDEOHFAL_02781
   Rhea 17753

8. autoinducer-2 kinase
   ATP(4-) + (S)-4,5-dihydroxypentane-2,3-dione → ADP(3-) + (2S)-2-hydroxy-3,4-diketopentyl phosphate(2-) + hydron  (cytosol)
   Genes: NDEOHFAL_00283
   Rhea 15377

9. 4,5-dihydroxy-2,3-pentanedione cyclization (spontaneous)
   (S)-4,5-dihydroxypentane-2,3-dione → (2R,4S)-2-methyl-2,4-dihydroxydihydrofuran-3-one  (cytosol)
   Genes: none (spontaneous)
   Rhea 35155

10. (2R,4S)-2-methyl-2,3,3,4-tetrahydroxytetrahydrofuran synthesis (spontaneous)
   H2O + (2R,4S)-2-methyl-2,4-dihydroxydihydrofuran-3-one → (2R,4S)-2-methyltetrahydrofuran-2,3,3,4-tetrol  (cytosol)
   Genes: none (spontaneous)
   Rhea 35159

11. Homocysteine Methyltransferase, EC 2.1.1.10
   L-homocysteine zwitterion + S-methyl-L-methionine → hydron + 2 L-methionine  (cytosol)
   Genes: NDEOHFAL_04737
   Rhea 26337

12. methionine adenosyltransferase, EC 2.5.1.6
   ATP(4-) + H2O + L-methionine → (S)-S-adenosyl-L-methionine + phosphate + diphosphate(3-)  (cytosol)
   Genes: NDEOHFAL_03075

13. methionine oxidation (spontaneous)
   hydrogen peroxide + L-methionine → H2O + L-methionine (S)-S-oxide  (cytosol)
   Genes: none (spontaneous)

14. methionine oxidation 2 (spontaneous)
   hydrogen peroxide + L-methionine → H2O + L-methionine (R)-S-oxide  (cytosol)
   Genes: none (spontaneous)

Genes: NDEOHFAL_04737, NDEOHFAL_04147, NDEOHFAL_02781, NDEOHFAL_03075, NDEOHFAL_00156, NDEOHFAL_03127, NDEOHFAL_01677, NDEOHFAL_04074, NDEOHFAL_00283, NDEOHFAL_01534